# Mismatch repair - Bifidobacterium longum subsp. longum GT15
KEGG pathway blz03430
Organism: Bifidobacterium longum subsp. longum GT15 (Prokaryotes > Bacteria > Actinomycetota > Bifidobacterium)
The steps and any description are KEGG's general ones. This genome's genes are matched to them by orthology.
Only part of this genome's gene assignments is listed here.
Class: Genetic Information Processing > Replication and repair

DNA mismatch repair (MMR) is a highly conserved biological pathway that plays a key role in maintaining genomic stability. MMR corrects DNA mismatches generated during DNA replication, thereby preventing mutations from becoming permanent in dividing cells. MMR also suppresses homologous recombination and was recently shown to play a role in DNA damage signaling. Defects in MMR are associated with genome-wide instability, predisposition to certain types of cancer including HNPCC, resistance to certain chemotherapeutic agents, and abnormalities in meiosis and sterility in mammalian systems. The Escherichia coli MMR pathway has been extensively studied and is well characterized. In E. coli, the mismatch-activated MutS-MutL-ATP complex licenses MutH to incise the nearest unmethylated GATC sequence. UvrD and an exonuclease generate a gap. This gap is filled by pol III and DNA ligase. The GATC sites are then methylated by Dam. Several human MMR proteins have been identified based on their homology to E. coli MMR proteins. These include human homologs of MutS and MutL. Although E. coli MutS and MutL proteins are homodimers, human MutS and MutL homologs are heterodimers. The role of hemimethylated dGATC sites as a signal for strand discrimination is not conserved from E. coli to human. Human MMR is presumed to be nick-directed in vivo, and is thought to discriminate daughter and template strands using a strand-specific nick.

## Genes
  BLGT_07470: DNA ligase [K01972; EC 6.5.1.2]
  BLGT_07070: DNA polymerase III subunit alpha [K02337; EC 2.7.7.7]
  BLGT_00305: DNA polymerase III subunit beta [K02338; EC 2.7.7.7]
  BLGT_06145: DNA polymerase III subunit delta [K02340; EC 2.7.7.7]
  BLGT_01070: DNA polymerase III subunit delta' [K02341; EC 2.7.7.7]
  BLGT_07365: DNA polymerase III subunit alpha [K02342; EC 2.7.7.7]
  BLGT_00985: DNA polymerase III subunit gamma/tau [K02343; EC 2.7.7.7]
  BLGT_01380: single-stranded DNA-binding protein [K03111]
  BLGT_08045: exodeoxyribonuclease VII large subunit [K03601; EC 3.1.11.6]
  BLGT_08050: exonuclease VII small subunit [K03602; EC 3.1.11.6]
  BLGT_02895: ATP-dependent DNA helicase UvrD [K03657; EC 5.6.2.4]
  BLGT_04620: ATP-dependent DNA helicase PcrA [K03657; EC 5.6.2.4]
  BLGT_07260: DNA helicase II [K03657; EC 5.6.2.4]
